One subsystem of Generated by homology with MetaCyc database (JunGeng/Microbiota-D3), a genome-scale metabolic model of an organism or community that the file does not name: 3 reactions and 2 genes.

1. 5-amino-6-(5-phospho-D-ribitylamino)uracil phosphatase, EC 3.1.3.104
   5-amino-6-(5-phospho-D-ribitylamino)uracil + H2O → 5-amino-6-(D-ribitylamino)uracil + phosphate  (system)
   Genes: WP_011375040.1
   Rhea 25198; KEGG R07280

2. riboflavin kinase, EC 2.7.1.26
   ATP + riboflavin → ADP + FMN + H+  (system)
   Genes: WP_056947984.1
   Rhea 14358; KEGG R00549

3. FAD synthetase;FMN adenylyltransferase, EC 2.7.7.2
   ATP + FMN + H+ → FAD + diphosphate  (system)
   Genes: WP_056947984.1
   Rhea 17238; KEGG R00161

Genes: WP_056947984.1, WP_011375040.1

Subsystem: flavin biosynthesis III (fungi)